1809.26 (emmamglass/ProbioticsAndWomensHealth): Ubiquinone and other terpenoid-quinone biosynthesis
Organism: Mycobacterium ulcerans
29 reactions and 56 genes.
The model file names no subsystems; reactions are grouped by the subsystem or pathway that their identifiers have in BiGG, VMH, KEGG or MetaCyc, so a group may be only a fragment of its pathway.
Identifiers like ipa:Isop_1577 are KEGG genes, often of other species, which seem to stand in for this genome's matching genes.

1. S-Adenosyl-L-Methionine:3-(All-Trans-Octaprenyl)Benzene-1,2-Diol 2-O-Methyltransferase (rxn03395_c), EC 2.1.1.222
   2-Octaprenyl-6-hydroxyphenol + S-Adenosyl-L-methionine <-> 2-Octaprenyl-6-methoxyphenol + S-Adenosyl-homocysteine + H+  (cytosol)
   Genes: ipa:Isop_1577 or arj:DOM24_00170 or iva:Isova_2392 or bxi:BK049_09555 or alus:STSP2_02824 or nsr:NS506_03665 or mul:MUL_4684 or cid:P73_1401 or phw:G7075_10460 or asx:CDL62_03125 or spht:K426_25304

2. R05614 (rxn32357_c), EC 2.1.1.64
   S-Adenosyl-L-methionine + 2-Octaprenyl-3-methyl-5-hydroxy-6-methoxy-1,4-benzoquinone <-> S-Adenosyl-homocysteine + Ubiquinone-8 + 3 H+  (cytosol)
   Genes: ipa:Isop_1577 or arj:DOM24_00170 or iva:Isova_2392 or bxi:BK049_09555 or alus:STSP2_02824 or nsr:NS506_03665 or mul:MUL_4684 or cid:P73_1401 or phw:G7075_10460 or asx:CDL62_03125 or spht:K426_25304

3. S-Adenosyl-L-Methionine:3-Polyprenylcatechol 1-O-Methyltransferase; (rxn33220_c), EC 2.1.1.-, 2.1.1.222
   3-Polyprenylcatechol + S-Adenosyl-L-methionine <-> 2-Polyprenyl-6-methoxyphenol + S-Adenosyl-homocysteine + H+  (cytosol)
   Genes: ipa:Isop_1577 or arj:DOM24_00170 or iva:Isova_2392 or bxi:BK049_09555 or alus:STSP2_02824 or nsr:NS506_03665 or mul:MUL_4684 or cid:P73_1401 or phw:G7075_10460 or asx:CDL62_03125 or spht:K426_25304

4. R08781 (rxn15785_c), EC 2.1.1.114, 2.1.1.64
   2-Polyprenyl-3-methyl-5-hydroxy-6-methoxy-1,4-benzoquinone + S-Adenosyl-L-methionine <-> Q + S-Adenosyl-homocysteine  (cytosol)
   Genes: ipa:Isop_1577 or arj:DOM24_00170 or iva:Isova_2392 or bxi:BK049_09555 or alus:STSP2_02824 or nsr:NS506_03665 or mul:MUL_4684 or cid:P73_1401 or phw:G7075_10460 or asx:CDL62_03125 or spht:K426_25304

5. R08774 (rxn15783_c), EC 2.1.1.201
   2-Polyprenyl-6-methoxy-1,4-benzoquinone + S-Adenosyl-L-methionine <-> 2-Polyprenyl-3-methyl-6-methoxy-1,4-benzoquinone + S-Adenosyl-homocysteine + H+  (cytosol)
   Genes: gma:AciX8_2024 or lyd:D7I47_09510 or msd:MYSTI_04449 or gem:GM21_3234 or cfl:Cfla_3576 or noz:DMB37_36850 or mac:MA_4347 or esj:SJ05684_b56260 or mma:MM_2332 or mul:MUL_0660 or mox:DAMO_2589 or mba:Mbar_A0008 or brv:CFK39_14690

6. S-Adenosyl-L-Methione:Demethylmenaquinone Methyltransferase (rxn06831_c), EC 2.1.1.163
   2dmmq7 + S-Adenosyl-L-methionine <-> mql7 + S-Adenosyl-homocysteine + H+  (cytosol)
   Genes: gma:AciX8_2024 or lyd:D7I47_09510 or msd:MYSTI_04449 or gem:GM21_3234 or cfl:Cfla_3576 or noz:DMB37_36850 or mac:MA_4347 or esj:SJ05684_b56260 or mma:MM_2332 or mul:MUL_0660 or mox:DAMO_2589 or mba:Mbar_A0008 or brv:CFK39_14690

7. S-adenosyl-L-methione:demethylmenaquinol methyltransferase (rxn16584_c), EC 2.1.1.163
   Demethylmenaquinol + S-Adenosyl-L-methionine <-> Menaquinol + S-Adenosyl-homocysteine + H+  (cytosol)
   Genes: gma:AciX8_2024 or lyd:D7I47_09510 or msd:MYSTI_04449 or gem:GM21_3234 or cfl:Cfla_3576 or noz:DMB37_36850 or mac:MA_4347 or esj:SJ05684_b56260 or mma:MM_2332 or mul:MUL_0660 or mox:DAMO_2589 or mba:Mbar_A0008 or brv:CFK39_14690

8. Nadh:Menaquinone Oxidoreductase (rxn11156_c), EC 1.6.5.2
   NADH + H+ + mql7 <-> NAD + Menaquinol  (cytosol)
   Genes: dtu:Dtur_0330 or chry:CEY12_10050 or mul:MUL_1950 or dat:HRM2_16600

9. R08775 (rxn15784_c), EC 1.14.13.-
   NADPH + O2 + 2-Polyprenyl-3-methyl-6-methoxy-1,4-benzoquinone <-> 2-Polyprenyl-3-methyl-5-hydroxy-6-methoxy-1,4-benzoquinone + H2O + NADP  (cytosol)
   Genes: psuw:WQ53_11870

10. rxn03397_c, EC 2.1.1.201
   2-Octaprenyl-6-methoxy-1,4-benzoquinone + S-Adenosyl-L-methionine -> 2-Octaprenyl-3-methyl-6-methoxy-1,4-benzoquinone + S-Adenosyl-homocysteine + H+  (cytosol)
   Genes: gma:AciX8_2024 or lyd:D7I47_09510 or msd:MYSTI_04449 or gem:GM21_3234 or cfl:Cfla_3576 or noz:DMB37_36850 or mac:MA_4347 or esj:SJ05684_b56260 or mma:MM_2332 or mul:MUL_0660 or mox:DAMO_2589 or mba:Mbar_A0008 or brv:CFK39_14690

11. 2-Octaprenyl-3-Methyl-6-Methoxy-1,4-Benzoquinone ,Nadph2:Oxygen Oxidoreductase (rxn04139_c), EC 1.14.13.-
   NADPH + O2 + 3 H+ + 2-Octaprenyl-3-methyl-6-methoxy-1,4-benzoquinone -> 2-Octaprenyl-3-methyl-5-hydroxy-6-methoxy-1,4-benzoquinone + H2O + NADP  (cytosol)
   Genes: psuw:WQ53_11870

12. Menf (rxn19940_c), EC 5.4.4.2, 5.4.99.6
   Chorismate <-> Isochorismate  (cytosol)
   Genes: mul:MUL_2537

13. Sephchc Synthase (rxn17648_c), EC 2.2.1.9
   2-Oxoglutarate + H+ + Isochorismate -> CO2 + 2-Succinyl-5-enolpyruvyl-6-hydroxy-3-cyclohexene-1-carboxylate  (cytosol)
   Genes: mul:MUL_0654

14. 5-Enolpyruvoyl-6-Hydroxy-2-Succinylcyclohex-3-Ene-1-Carboxylate Pyruvate-Lyase [(1R,6R)-6-Hydroxy-2-Succinylcyclohexa-2,4-Diene-1-Carboxylate-Forming] (rxn25492_c), EC 4.2.99.20
   2-Succinyl-5-enolpyruvyl-6-hydroxy-3-cyclohexene-1-carboxylate -> SHCHC + Pyruvate  (cytosol)
   Genes: sje:AAV35_004060 or age:AA314_05027 or gct:GC56T3_0613

15. (1R,6R)-6-hydroxy-2-succinylcyclohexa-2,4-diene-1-carboxylate hydrolyase (2-succinylbenzoate-forming) (rxn20471_c), EC 4.2.1.113
   SHCHC -> H2O + Succinylbenzoate  (cytosol)
   Genes: mli:MULP_00927 or mul:MUL_0652

16. O-Succinylbenzoate:CoA ligase (AMP-forming) (rxn02831_c), EC 6.2.1.26
   Succinylbenzoate + ATP + CoA -> Succinylbenzoyl-CoA + PPi + AMP + H+  (cytosol)
   Genes: mul:MUL_0641

17. Naphthoate Synthase (rxn32673_c), EC 4.1.3.36
   H+ + Succinylbenzoyl-CoA <-> 1,4-Dihydroxy-2-naphthoyl-CoA + H2O  (cytosol)
   Genes: mul:MUL_0648

18. 1,4-dihydroxy-2-naphthoyl-CoA hydrolase (rxn25494_c), EC 3.1.2.28
   H2O + 1,4-Dihydroxy-2-naphthoyl-CoA -> 1-4-Dihydroxy-2-naphthoate + CoA + H+  (cytosol)
   Genes: mrm:A7982_03736 or mul:MUL_3032 or rey:O5Y_07700

19. rxn04673 (rxn04673_c), EC 2.5.1.-
   1-4-Dihydroxy-2-naphthoate + Phytyl diphosphate -> Demethylphylloquinone + CO2 + PPi + 2 H+  (cytosol)
   Genes: mul:MUL_0633

20. rxn04674 (rxn04674_c), EC 2.1.1.163
   Demethylphylloquinone + S-Adenosyl-L-methionine -> Vitamin K1 + S-Adenosyl-homocysteine + H+  (cytosol)
   Genes: gma:AciX8_2024 or lyd:D7I47_09510 or msd:MYSTI_04449 or gem:GM21_3234 or cfl:Cfla_3576 or noz:DMB37_36850 or mac:MA_4347 or esj:SJ05684_b56260 or mma:MM_2332 or mul:MUL_0660 or mox:DAMO_2589 or mba:Mbar_A0008 or brv:CFK39_14690

21. chorismate pyruvate-lyase (4-hydroxybenzoate-forming) (rxn00966_c), EC 4.1.3.40
   Chorismate -> Pyruvate + 4-Hydroxybenzoate  (cytosol)
   Genes: mul:MUL_2003

22. All-Trans-Octaprenyl-Diphosphate:4-Hydroxybenzoate 3-Octaprenyltransferase (rxn03893_c), EC 2.5.1.-, 2.5.1.39
   4-Hydroxybenzoate + Farnesylfarnesylgeraniol -> 3-Octaprenyl-4-hydroxybenzoate + PPi + H+  (cytosol)
   Genes: mul:MUL_1693

23. Polyisopentenylpyrolinate:4-hydroxybenzoate nonaprenyltransferase (rxn11643_c), EC 2.5.1.-, 2.5.1.39
   Polyprenyl diphosphate + 4-Hydroxybenzoate <-> 4-Hydroxy-3-polyprenylbenzoate + PPi + H+  (cytosol)
   Genes: mul:MUL_1693

24. R07501 (rxn23797_c), EC 2.1.1.-, 2.1.1.295
   2-Methyl-6-phytylquinol + S-Adenosyl-L-methionine -> 2,3-Dimethyl-5-phytylquinol + S-Adenosyl-homocysteine + H+  (cytosol)
   Genes: fmr:Fuma_01242

25. R07502 (rxn23798_c), EC 5.5.1.24
   2,3-Dimethyl-5-phytylquinol -> gamma-Tocopherol  (cytosol)
   Genes: mmi:MMAR_3430

26. S-adenosyl-L-methionine:gamma-tocopherol 5-O-methyltransferase (rxn27334_c), EC 2.1.1.95
   gamma-Tocopherol + S-Adenosyl-L-methionine -> Vitamin E + S-Adenosyl-homocysteine + H+  (cytosol)
   Genes: cman:A9D14_18045 or moc:BB934_00915 or ery:CP97_05405 or sphb:EP837_02656 or cig:E7741_08695 or nos:Nos7107_1174

27. Tyrosine Transaminase (rxn37937_c), EC 2.6.1.1, 2.6.1.5, 2.6.1.57
   L-Tyrosine + 2-Oxoglutarate <-> p-hydroxyphenylpyruvate + L-Glutamate  (cytosol)
   Genes: dge:Dgeo_1627 or mmi:MMAR_2396 or mmi:MMAR_5326 or mli:MULP_03541

28. R07503 (rxn23799_c)
   2-Methyl-6-phytylquinol -> delta-Tocopherol  (cytosol)
   Genes: mmi:MMAR_3430

29. RXN-2562 (rxn23800_c), EC 2.1.1.95
   delta-Tocopherol + S-Adenosyl-L-methionine -> beta-Tocopherol + S-Adenosyl-homocysteine + H+  (cytosol)
   Genes: cman:A9D14_18045 or moc:BB934_00915 or ery:CP97_05405 or sphb:EP837_02656 or cig:E7741_08695 or nos:Nos7107_1174